Pentose phosphate pathway in Bacillus cereus 03BB102
Subsystem of AGORA2 Bacillus cereus 03BB102, a genome-scale metabolic model of Bacillus cereus 03BB102, version 2.01. It holds 22 reactions and 35 genes.

1. Deoxyribokinase, EC 2.7.1.15
   ATP + 2-deoxy-D-ribose -> 2-deoxy-D-ribose 5-phosphate(2-) + ADP + proton  (cytosol)
   Genes: AS54_RS04585 or WP_001132847.1
   Rhea 30874; KEGG R02750; MetaNetX MNXR97781

2. 2-Deoxy-D-ribose-5-phosphate acetaldehyde-lyase, EC 4.1.2.4
   2-deoxy-D-ribose 5-phosphate(2-) <-> Acetaldehyde + Glyceraldehyde 3-phosphate  (cytosol)
   Genes: AS54_RS10730
   MetaNetX MNXR50871

3. Transaldolase, EC 2.2.1.2
   Glyceraldehyde 3-phosphate + Sedoheptulose 7-phosphate <-> D-Erythrose 4-phosphate + D-Fructose 6-phosphate  (cytosol)
   Genes: 572264.4.3362_41.peg or 572264.4.608_41.peg
   KEGG R01827; MetaNetX MNXR104715

4. Sedoheptulose 1,7-bisphosphate D-glyceraldehyde-3-phosphate-lyase, EC 4.1.2.13
   Sedoheptulose 1,7-bisphosphate <-> Dihydroxyacetone phosphate + D-Erythrose 4-phosphate  (cytosol)
   Genes: AS54_RS27975
   MetaNetX MNXR2186

5. Transketolase, EC 2.2.1.1
   D-Erythrose 4-phosphate + D-xylulose 5-phosphate(2-) <-> D-Fructose 6-phosphate + Glyceraldehyde 3-phosphate  (cytosol)
   Genes: 572264.4.3364_42.peg or 572264.4.3677_42.peg
   KEGG R01830; MetaNetX MNXR104869

6. D-xylulose-5-phosphate:thiamin diphosphate glycolaldehydetransferase
   proton + Thiamine diphosphate + D-xylulose 5-phosphate(2-) <-> alpha,beta-Dihydroxyethyl-ThDP + Glyceraldehyde 3-phosphate  (cytosol)
   Genes: WP_000366447.1

7. Transketolase, EC 2.2.1.1
   alpha-D-Ribose 5-phosphate + D-xylulose 5-phosphate(2-) <-> Glyceraldehyde 3-phosphate + Sedoheptulose 7-phosphate  (cytosol)
   Genes: 572264.4.3364_42.peg or 572264.4.3677_42.peg
   MetaNetX MNXR104868

8. ATPSedoheptulose 7-phosphate 1-phosphotransferase, EC 2.7.1.11
   ATP + Sedoheptulose 7-phosphate -> ADP + proton + Sedoheptulose 1,7-bisphosphate  (cytosol)
   Genes: AS54_RS24190 or (AS54_RS01265 or WP_000148227.1 or AS54_RS01260)
   MetaNetX MNXR4174

9. 2-Deoxy-D-Ribose 1-Phosphate 1, 5-Phosphomutase Ec:5.4.2.7
   2-Deoxy-D-ribose 1-phosphate <-> 2-deoxy-D-ribose 5-phosphate(2-)  (cytosol)
   Genes: (AS54_RS21665 or WP_001046067.1) or (WP_000902136.1 or AS54_RS12825)
   MetaNetX MNXR4396

10. beta-D-Glucose-6-phosphateNADP+ 1-oxoreductase, EC 1.1.1.49
   beta-D-glucose 6-phosphate + Nicotinamide adenine dinucleotide phosphate <-> 6-phospho-D-glucono-1,5-lactone + proton + Nicotinamide adenine dinucleotide phosphate - reduced  (cytosol)
   Genes: 572264.4.3365_46.peg
   MetaNetX MNXR2456

11. 6-Phosphogluconolactonase, EC 3.1.1.31
   6-phospho-D-glucono-1,5-lactone + Water -> 6-Phospho-D-gluconate + proton  (cytosol)
   Genes: 572264.4.3359_32.peg
   Rhea 12559; KEGG R02035; MetaNetX MNXR102539

12. Phosphogluconate Dehydrogenase, EC 1.1.1.351, 1.1.1.44
   6-Phospho-D-gluconate + Nicotinamide adenine dinucleotide phosphate -> Carbon dioxide + Nicotinamide adenine dinucleotide phosphate - reduced + D-ribulose 5-phosphate(2-)  (cytosol)
   Genes: 572264.4.161_18.peg or 572264.4.3363_18.peg
   Rhea 10119; KEGG R01528; MetaNetX MNXR100389

13. Ribulose 5-Phosphate 3-Epimerase, EC 5.1.3.1
   D-ribulose 5-phosphate(2-) <-> D-xylulose 5-phosphate(2-)  (cytosol)
   Genes: (WP_000589966.1 or AS54_RS20485) or (AS54_RS07340 or WP_000864164.1)
   KEGG R01529; MetaNetX MNXR104083

14. glucose 6-phosphate dehydrogenase
   D-Glucose 6-phosphate + Nicotinamide adenine dinucleotide phosphate -> 6-phospho-D-glucono-1,5-lactone + proton + Nicotinamide adenine dinucleotide phosphate - reduced  (cytosol)
   Genes: 572264.4.3365_46.peg

15. beta-D-Glucose:NAD+ 1-oxoreductase, EC 1.1.1.47
   beta D-glucose + Nicotinamide adenine dinucleotide <-> Gluconolactone + proton + Nicotinamide adenine dinucleotide - reduced  (cytosol)
   Genes: 572264.4.3990_16.peg or 572264.4.4735_16.peg
   MetaNetX MNXR14840

16. D-Glucono-1,5-lactone lactonohydrolase, EC 3.1.1.17
   Gluconolactone + Water <-> D-gluconate + proton  (cytosol)
   Genes: AS54_RS14260
   MetaNetX MNXR5689

17. gluconokinase, EC 2.7.1.12
   ATP + D-gluconate -> 6-Phospho-D-gluconate + ADP + proton  (cytosol)
   Genes: (AS54_RS18090 or AS54_RS12700 or AS54_RS02150) or (AS54_RS18090 or AS54_RS12700 or AS54_RS02150)
   Rhea 19436; KEGG R01737; MetaNetX MNXR100390

18. beta-D-Glucose:NADP+ 1-oxoreductase, EC 1.1.1.47
   beta D-glucose + Nicotinamide adenine dinucleotide phosphate <-> Gluconolactone + proton + Nicotinamide adenine dinucleotide phosphate - reduced  (cytosol)
   Genes: 572264.4.3990_16.peg or 572264.4.4735_16.peg
   MetaNetX MNXR6068

19. Phosphopentomutase, EC 5.4.2.-, 5.4.2.2, 5.4.2.7
   alpha-D-Ribose 1-phosphate <-> alpha-D-Ribose 5-phosphate  (cytosol)
   Genes: (AS54_RS21665 or WP_001046067.1) or (AS54_RS12825 or WP_000902136.1)
   MetaNetX MNXR103115

20. Phosphoribosylpyrophosphate Synthetase, EC 2.7.6.1
   ATP + alpha-D-Ribose 5-phosphate <-> AMP + proton + 5-Phospho-alpha-D-ribose 1-diphosphate  (cytosol)
   Genes: AS54_RS01445 or WP_000107420.1
   MetaNetX MNXR103215

21. Ribokinase, EC 2.7.1.15
   ATP + D-ribose -> ADP + proton + alpha-D-Ribose 5-phosphate  (cytosol)
   Genes: AS54_RS04585 or WP_001132847.1
   MetaNetX MNXR103431

22. D-Ribulokinase, EC 2.7.1.47
   ATP + D-ribulose -> ADP + proton + D-ribulose 5-phosphate(2-)  (cytosol)
   Genes: WP_001056087.1 or AS54_RS03360

Genes: AS54_RS04585, WP_001132847.1, AS54_RS10730, AS54_RS27975, AS54_RS14260, 572264.4.3365_46.peg, 572264.4.161_18.peg, 572264.4.3363_18.peg, AS54_RS18090, AS54_RS12700, AS54_RS02150, 572264.4.3990_16.peg, 572264.4.4735_16.peg, AS54_RS24190, AS54_RS01265, WP_000148227.1, AS54_RS01260, 572264.4.3359_32.peg, AS54_RS21665, WP_001046067.1, AS54_RS12825, WP_000902136.1, AS54_RS01445, WP_000107420.1, WP_001056087.1, AS54_RS03360, WP_000589966.1, AS54_RS20485, AS54_RS07340, WP_000864164.1, 572264.4.3362_41.peg, 572264.4.608_41.peg, WP_000366447.1, 572264.4.3364_42.peg, 572264.4.3677_42.peg